Pathway: beta-Alanine metabolism - Vibrio sp. VB16
KEGG pathway viv00410
Organism: Vibrio sp. VB16 (Prokaryotes > Bacteria > other Gammaproteobacteria > Vibrio)
Derived from the reference map by orthology, which does not show that the pathway is active here.
Only part of this genome's gene assignments is listed here.
Class: Metabolism > Metabolism of other amino acids

Reactions:
Propenoyl-CoA <=> 3-Hydroxypropionyl-CoA. 3-Hydroxypropionyl-CoA <=> Propenoyl-CoA + H2O (R03045, EC 4.2.1.17). Catalysed by 3-hydroxyacyl-CoA dehydrogenase / enoyl-CoA hydratase / 3-hydroxybutyryl-CoA epimerase / enoyl-CoA isomerase: fadB (IUZ65_000100).
